# Cardiolipin Biosynthesis CL(20:4(5Z,8Z,11Z,14Z)/16:1(9Z)/20:3(11Z,14Z,17Z)/18:2(9Z,12Z)) (SMP0316489)

Organism: Mus musculus
Category: Metabolite Pathway / Metabolic

## Summary
Cardiolipin (CL) is an important component of the inner mitochondrial membrane where it constitutes about 20% of the total lipid composition. It is essential for the optimal function of numerous enzymes that are involved in mitochondrial energy metabolism (Wikipedia). Cardiolipin biosynthesis occurs mainly in the mitochondria, but there also exists an alternative synthesis route for CDP-diacylglycerol that takes place in the endoplasmic reticulum. This second route may supplement this pathway. All membrane-localized enzymes are coloured dark green in the image. First, dihydroxyacetone phosphate (or glycerone phosphate) from glycolysis is used by the cytosolic enzyme glycerol-3-phosphate dehydrogenase [NAD(+)] to synthesize sn-glycerol 3-phosphate. Second, the mitochondrial outer membrane enzyme glycerol-3-phosphate acyltransferase esterifies an acyl-group to the sn-1 position of sn-glycerol 3-phosphate to form 1-acyl-sn-glycerol 3-phosphate (lysophosphatidic acid or LPA). Third, the enzyme 1-acyl-sn-glycerol-3-phosphate acyltransferase converts LPA into phosphatidic acid (PA or 1,2-diacyl-sn-glycerol 3-phosphate) by esterifying an acyl-group to the sn-2 position of the glycerol backbone. PA is then transferred to the inner mitochondrial membrane to continue cardiolipin synthesis. Fourth, magnesium-dependent phosphatidate cytidylyltransferase catalyzes the conversion of PA into CDP-diacylglycerol. Fifth, CDP-diacylglycerol--glycerol-3-phosphate 3-phosphatidyltransferase synthesizes phosphatidylglycerophosphate (PGP). Sixth, phosphatidylglycerophosphatase and protein-tyrosine phosphatase dephosphorylates PGP to form phosphatidylglycerol (PG). Last, cardiolipin synthase catalyzes the synthesis of cardiolipin by transferring a phosphatidyl group from a second CDP-diacylglycerol to PG. It requires a divalent metal cation cofactor.

## Reactions among these elements
1. Dihydroxyacetone phosphate + NADH => Glycerol 3-phosphate + NAD; catalyst: Glycerol-3-phosphate dehydrogenase [NAD(+)], cytoplasmic (Gpd1)
2. Arachidonyl-CoA + Glycerol 3-phosphate => Coenzyme A + LysoPA(20:4(5Z,8Z,11Z,14Z)/0:0); catalyst: Glycerol-3-phosphate acyltransferase (Gpam)
3. LysoPA(20:4(5Z,8Z,11Z,14Z)/0:0) + Palmitoleyl-CoA => PA(20:4(5Z,8Z,11Z,14Z)/16:1(9Z)) + Coenzyme A; catalyst: 1-Acyl-sn-glycerol-3-phosphate acyltransferase epsilon (Agpat5)
4. Cytidine triphosphate + PA(20:4(5Z,8Z,11Z,14Z)/16:1(9Z)) => Pyrophosphate + CDP-DG(20:4(5Z,8Z,11Z,14Z)/16:1(9Z)); catalyst: Phosphatidate cytidylyltransferase 2 (Cds2)
5. CDP-DG(20:4(5Z,8Z,11Z,14Z)/16:1(9Z)) + Glycerol 3-phosphate => PGP(20:4(5Z,8Z,11Z,14Z)/16:1(9Z)) + Cytidine monophosphate; catalyst: CDP-diacylglycerol--glycerol-3-phosphate 3-phosphatidyltransferase, mitochondrial (Pgs1)

## Proteins
Glycerol-3-phosphate dehydrogenase [NAD(+)], cytoplasmic (Gpd1, P13707); Glycerol-3-phosphate dehydrogenase [NAD(+)], cytoplasmic (Gpd1, Q5DTS5); 1-Acyl-sn-glycerol-3-phosphate acyltransferase epsilon (Agpat5, Q9D1E8); 1-acyl-sn-glycerol-3-phosphate acyltransferase epsilon (Agpat5, Q8CGN6); Phosphatidate cytidylyltransferase 2 (Cds2, Q99L43); Phosphatidate cytidylyltransferase 2 (Cds2, Q6NSU1); CDP-diacylglycerol--glycerol-3-phosphate 3-phosphatidyltransferase, mitochondrial (Pgs1, Q8BHF7); CDP-diacylglycerol--glycerol-3-phosphate 3-phosphatidyltransferase, mitochondrial (Pgs1, Q8R4R7); Phosphatidylglycerophosphatase and protein-tyrosine phosphatase 1 (Ptpmt1, Q66GT5); Phosphatidylglycerophosphatase and protein-tyrosine phosphatase 1 (Ptpmt1, Q9D622); Glycerol-3-phosphate acyltransferase; Cardiolipin synthase

## Genes in the diagram
Gpam, Crls1

## Metabolites
Arachidonyl-CoA; CDP-DG(20:4(5Z,8Z,11Z,14Z)/16:1(9Z)); Coenzyme A; Cytidine monophosphate; Cytidine triphosphate; Dihydroxyacetone phosphate; Glycerol 3-phosphate; Hydrogen Ion; LysoPA(20:4(5Z,8Z,11Z,14Z)/0:0); NAD; NADH; PA(20:4(5Z,8Z,11Z,14Z)/16:1(9Z)); Palmitoleyl-CoA; PG(16:0/16:0); PGP(20:4(5Z,8Z,11Z,14Z)/16:1(9Z)); Phosphate; Pyrophosphate; Water

## References
PMID 3027100, PMID 3755721, PMID 3015943, PMID 1721057, PMID 16682971, PMID 16141072